A KEGG organism pathway
Organism: Streptomyces sp. 11-1-2 (Prokaryotes > Bacteria > Actinomycetota > Streptomyces)
Derived from the reference map by orthology, which does not show that the pathway is active here.
Only part of this genome's gene assignments is listed here.

Reactions
* 7,8-Dihydroneopterin => 6-(Hydroxymethyl)-7,8-dihydropterin. 7,8-Dihydroneopterin <=> Glycolaldehyde + 6-(Hydroxymethyl)-7,8-dihydropterin (R03504, EC 4.1.2.25). Catalysed by 7,8-dihydroneopterin aldolase/epimerase/oxygenase: folB (CGL27_22475).
* 6-(Hydroxymethyl)-7,8-dihydropterin => 6-Hydroxymethyl-7,8-dihydropterin diphosphate. ATP + 6-(Hydroxymethyl)-7,8-dihydropterin <=> AMP + 6-Hydroxymethyl-7,8-dihydropterin diphosphate (R03503, EC 2.7.6.3). Catalysed by 2-amino-4-hydroxy-6-hydroxymethyldihydropteridine diphosphokinase: folK (CGL27_22480).
* 6-(Hydroxymethyl)-7,8-dihydropterin => Dihydropteroate. 6-(Hydroxymethyl)-7,8-dihydropterin + 4-Aminobenzoate <=> Dihydropteroate + H2O (R03066, EC 2.5.1.15). Catalysed by dihydropteroate synthase: folP (CGL27_22465).
* 6-Hydroxymethyl-7,8-dihydropterin diphosphate => Dihydropteroate. 6-Hydroxymethyl-7,8-dihydropterin diphosphate + 4-Aminobenzoate <=> Diphosphate + Dihydropteroate (R03067, EC 2.5.1.15). Catalysed by dihydropteroate synthase: folP.
* GTP => 2,5-Diamino-6-(5-phospho-D-ribosylamino)pyrimidin-4(3H)-one. GTP + 4 H2O <=> Formate + 2,5-Diamino-6-(5-phospho-D-ribosylamino)pyrimidin-4(3H)-one + 2 Orthophosphate (R00425, EC 3.5.4.25). Catalysed by GTP cyclohydrolase II: ribA (CGL27_11965).
* 7,8-Dihydroneopterin 3'-triphosphate => 6-Carboxy-5,6,7,8-tetrahydropterin. 7,8-Dihydroneopterin 3'-triphosphate + H2O <=> 6-Carboxy-5,6,7,8-tetrahydropterin + Acetaldehyde + Triphosphate (R09959, EC 4.1.2.50). Catalysed by 6-pyruvoyltetrahydropterin/6-carboxytetrahydropterin synthase: CGL27_09965.
* 7,8-Dihydroneopterin 3'-triphosphate => 6-Pyruvoyltetrahydropterin. 7,8-Dihydroneopterin 3'-triphosphate <=> 6-Pyruvoyltetrahydropterin + Triphosphate (R04286, EC 4.2.3.12). Catalysed by 6-pyruvoyltetrahydropterin/6-carboxytetrahydropterin synthase: CGL27_09965.
* (8S)-3',8-Cyclo-7,8-dihydroguanosine 5'-triphosphate => Precursor Z. (8S)-3',8-Cyclo-7,8-dihydroguanosine 5'-triphosphate + H2O <=> Precursor Z + Diphosphate (R11372, EC 4.6.1.17). Catalysed by cyclic pyranopterin monophosphate synthase: moaC (CGL27_28835).
* 7,8-Dihydroneopterin => 7,8-Dihydroxanthopterin. 7,8-Dihydroneopterin + Oxygen <=> 7,8-Dihydroxanthopterin + Formate + Glycolaldehyde (R11037, EC 1.13.11.81). Catalysed by 7,8-dihydroneopterin aldolase/epimerase/oxygenase: folB.
* 7,8-Dihydroneopterin <=> 7,8-Dihydromonapterin (R11073, EC 5.1.99.8). Catalysed by 7,8-dihydroneopterin aldolase/epimerase/oxygenase: folB.
* Chorismate => 4-Amino-4-deoxychorismate. Chorismate + L-Glutamine <=> 4-Amino-4-deoxychorismate + L-Glutamate (R01716, EC 2.6.1.85). Catalysed by para-aminobenzoate synthetase: pabB (CGL27_06710), pabB (CGL27_12165).

Name of this pathway: Folate biosynthesis - Streptomyces sp. 11-1-2
KEGG pathway strq00790
Class: Metabolism > Metabolism of cofactors and vitamins
